curated_model_2017_09_19_13:35:42 (gulermalaria/iPfal17_curation): Fatty Acid Metabolism
Organism: an organism or community that the file does not name
3 reactions and 2 genes.
The model file names no subsystems; reactions are grouped by the subsystem or pathway that their identifiers have in BiGG, VMH, KEGG or MetaCyc, so a group may be only a fragment of its pathway.

1. stearoyl-CoA 9-desaturase (DESAT16), EC 1.14.19.1
   H + Nicotinamide adenine dinucleotide phosphate reduced + O2 + Palmitoyl CoA n C160CoA -> 2 H2O + Hexadecenoyl CoA n C161CoA + NADP+  (cytoplasm)
   Genes: PFE0555w

2. stearoyl-CoA 9-desaturase (DESAT18), EC 1.14.19.1
   H + Nicotinamide adenine dinucleotide phosphate reduced + O2 + Stearoyl CoA n C180CoA -> 2 H2O + NADP+ + Octadecenoyl CoA n C181CoA  (cytoplasm)
   Genes: PFE0555w

3. phosphatidylcholine-sterol O-acyltransferase (LCAT1e)
   holesterol + Phosphatidylcholine -> lysophosphatidylcholine + cholesterol_ester  (cytoplasm)
   Genes: PFF1420w

Genes: PFE0555w, PFF1420w